G_Inositol phosphate metabolism in an organism or community that the file does not name
Subsystem of redball (asaldivar93/haematococcus_lacustris), a genome-scale metabolic model of an organism or community that the file does not name. It holds 19 reactions and 22 genes.

reaction | equation | compartment | EC | gene rule | PMID
inositol-tetrakisphosphate 1-kinase | ATP + H+ + 1D-myo-Inositol 3,4,5,6-tetrakisphosphate → ADP + 1D-myo-Inositol 1,3,4,5,6-pentakisphosphate | cytoplasm | - | - | -
1D-myo-Inositol 1-phosphate phosphohydrolase | H2O + 1D-myo-Inositol 1-phosphate → myo-Inositol + Phosphate | cytoplasm | 3.1.3.25 | KAJ9506320.1 or KAJ9530636.1 or KAJ9530966.1 or KAJ9506320.1 or KAJ9530636.1 or KAJ9530966.1 | -
myo-Inositol:oxygen oxidoreductase | myo-Inositol + O2 → D-Glucuronate + H+ + H2O | cytoplasm | 1.13.99.1 | KAJ9517798.1 | -
myo-inositol-3-phosphate synthase (g6p-A) | alpha-D-glucose 6 phosphate → 1D-myo-Inositol 3-phosphate | cytoplasm | - | KAJ9508624.1 or KAJ9510082.1 | -
1D-myo-Inositol 3-phosphate phosphohydrolase | H2O + 1D-myo-Inositol 3-phosphate → myo-Inositol + Phosphate | cytoplasm | 3.1.3.25 | KAJ9506320.1 or KAJ9530636.1 or KAJ9530966.1 or KAJ9506320.1 or KAJ9530636.1 or KAJ9530966.1 | -
myo-inositol-3-phosphate synthase (g6p-B) | beta-D-glucose 6-phosphate → 1D-myo-Inositol 3-phosphate | cytoplasm | 5.5.1.4 | KAJ9508624.1 or KAJ9510082.1 | -
methylmalonate-semialdehyde dehydrogenase (acylating) | Coenzyme A + Malonate semialdehyde (3-oxopropanoate) + Nicotinamide adenine dinucleotide → Acetyl-CoA + CO2 + Nicotinamide adenine dinucleotide - reduced | mitochondrion | 1.2.1, 1.2.1.18, 1.2.1.27 | KAJ9504778.1 or KAJ9506289.1 or KAJ9521728.1 or KAJ9521809.1 or KAJ9528287.1 or KAJ9528462.1 or KAJ9528667.1 or KAJ9530239.1 or KAJ9534870.1 | -
ATP:1D-myo-inositol-1,3,4-trisphosphate 6-phosphotransferase | ATP + 1D-myo-Inositol 1,3,4-trisphosphate → ADP + H+ + 1D-myo-Inositol 1,3,4,6-tetrakisphosphate | cytoplasm | 2.7.1.159 | - | -
inositol-tetrakisphosphate 5-kinase | ATP + H+ + 1D-myo-Inositol 1,3,4,6-tetrakisphosphate → ADP + 1D-myo-Inositol 1,3,4,5,6-pentakisphosphate | cytoplasm | - | - | -
ATP:1D-myo-Inositol 1,4,5,6-tetrakisphosphate phosphotransferase | ATP + H+ + 1D-myo-Inositol 1,4,5,6-tetrakisphosphate → ADP + 1D-myo-Inositol 1,3,4,5,6-pentakisphosphate | cytoplasm | - | - | -
ATP:1D-myo-inositol-1,4,5-trisphosphate 6-phosphotransferase | ATP + 1D-myo-Inositol 1,4,5-trisphosphate → ADP + H+ + 1D-myo-Inositol 1,4,5,6-tetrakisphosphate | cytoplasm | - | - | -
D-myo-Inositol-3,4-bisphosphate 4-phosphohydrolase | H2O + 1D-myo-Inositol 3,4-bisphosphate → 1D-myo-Inositol 3-phosphate + Phosphate | cytoplasm | 3.1.3.66 | - | -
D-myo-Inositol 1,3,4,5-tetrakisphosphate 5-phosphohydrolase | H2O + 1D-myo-Inositol 1,3,4,5-tetrakisphosphate → 1D-myo-Inositol 1,3,4-trisphosphate + Phosphate | cytoplasm | - | KAJ9515959.1 or KAJ9516093.1 or KAJ9531086.1 or KAJ9531701.1 or KAJ9531855.1 or KAJ9515959.1 or KAJ9516093.1 or KAJ9529967.1 or KAJ9530197.1 or KAJ9531086.1 or KAJ9531701.1 or KAJ9531855.1 | -
inositol-tetrakisphosphate 1-kinase | ATP + 1D-myo-Inositol 1,3,4-trisphosphate → ADP + H+ + 1D-myo-Inositol 1,3,4,5-tetrakisphosphate | cytoplasm | - | - | -
D-myo-Inositol 1,3,4,5-tetrakisphosphate 3-phosphohydrolase | H2O + 1D-myo-Inositol 1,3,4,5-tetrakisphosphate → 1D-myo-Inositol 1,4,5-trisphosphate + Phosphate | cytoplasm | - | - | -
D-myo-Inositol-1,4,5-trisphosphate 5-phosphohydrolase | H2O + 1D-myo-Inositol 1,4,5-trisphosphate → 1D-myo-Inositol 1,4-bisphosphate + Phosphate | cytoplasm | - | - | -
D-myo-Inositol-1,4-bisphosphate 1-phosphohydrolase | H2O + 1D-myo-Inositol 1,4-bisphosphate → 1D-myo-Inositol 4-phosphate + Phosphate | cytoplasm | 3.1.3.57 | KAJ9506320.1 or KAJ9530636.1 or KAJ9530966.1 | -
1D-myo-Inositol 4-phosphate phosphohydrolase | H2O + 1D-myo-Inositol 4-phosphate → myo-Inositol + Phosphate | cytoplasm | 3.1.3.25 | KAJ9506320.1 or KAJ9530636.1 or KAJ9530966.1 or KAJ9506320.1 or KAJ9530636.1 or KAJ9530966.1 | -
D-myo-Inositol 1,3,4-trisphosphate 1-phosphohydrolase | H2O + 1D-myo-Inositol 1,3,4-trisphosphate → 1D-myo-Inositol 3,4-bisphosphate + Phosphate | cytoplasm | 3.1.3.57 | KAJ9506320.1 or KAJ9530636.1 or KAJ9530966.1 | -